One subsystem of Blautia hydrogenotrophica DSM 10507 (MGXlab/DNNGIOR), a genome-scale metabolic model of Blautia hydrogenotrophica DSM 10507: 15 reactions and 18 genes.

reaction | equation | compartment | EC | gene rule | PMID
N-Acetylneuraminate lyase | N-acetylneuraminate → N-acetyl-D-mannosamine + pyruvate | cytoplasm | 4.1.3.3 | 476272.5.peg.2917 or 476272.5.peg.3190 | -
N-Acetylglucosamine 2-Epimerase | N-acetyl-D-glucosamine ⇌ N-acetyl-D-mannosamine | cytoplasm | 5.1.3.8 | 476272.5.peg.194 | -
N-Acetyl-D-Mannosamine Kinase | N-acetyl-D-mannosamine + ATP → N-acetyl-D-mannosamine 6-phosphate(2-) + ADP + H+ | cytoplasm | 2.7.1.60 | 476272.5.peg.3219 | -
N-acetylmannosamine 6-phosphate epimerase | N-acetyl-D-mannosamine 6-phosphate(2-) ⇌ N-acetyl-D-glucosamine 6-phosphate(2-) | cytoplasm | 5.1.3.9 | 476272.5.peg.1099 or 476272.5.peg.3189 | -
N-Acetylglucosamine-6-Phosphate Deacetylase | N-acetyl-D-glucosamine 6-phosphate(2-) + H2O → acetate + D-Glucosamine 6-phosphate | cytoplasm | 3.5.1.25 | 476272.5.peg.3234 | -
Glucosamine-6-Phosphate Deaminase | D-Glucosamine 6-phosphate + H2O → D-Fructose 6-phosphate + Ammonium | cytoplasm | 3.5.99.6 | 476272.5.peg.1236 or 476272.5.peg.3311 | -
Glutamine-Fructose-6-Phosphate Transaminase | D-Fructose 6-phosphate + L-glutamine → D-Glucosamine 6-phosphate + L-glutamate(1-) | cytoplasm | 2.6.1.16 | 476272.5.peg.2229 | -
UDP-N-acetyl-D-glucosamine 2-epimerase (Hydrolysis) | H2O + UDP-N-acetyl-alpha-D-glucosamine(2-) ⇌ N-acetyl-D-mannosamine + H+ + UDP | cytoplasm | 3.2.1.183, 5.1.3.14, 5.1.3.7 | 476272.5.peg.66 | -
Hexosaminidase | N,N-diacetylchitobiose + H2O ⇌ 2 N-acetyl-D-glucosamine | cytoplasm | 3.2.1.52 | 476272.5.peg.646 | -
UDP-N-Acetylglucosamine Diphosphorylase | N-Acetyl-D-glucosamine 1-phosphate + H+ + UTP → Diphosphate + UDP-N-acetyl-alpha-D-glucosamine(2-) | cytoplasm | 2.7.7.23 | 476272.5.peg.360 | -
UDP-N-acetylglucosamine 2-epimerase | UDP-N-acetyl-alpha-D-glucosamine(2-) ⇌ UDP-N-acetyl-D-mannosamine | cytoplasm | 5.1.3.14 | 476272.5.peg.66 | -
beta-1,4-N-acetylmannosaminyltransferase | UDP-N-acetyl-D-mannosamine + Undecaprenyl diphospho N-acetyl-glucosamine ⇌ N-Acetyl-beta-D-mannosaminyl-1,4-N-acetyl-D- glucosaminyldiphosphoundecaprenol + H+ + UDP | cytoplasm | - | 476272.5.peg.63 | -
UDP-N-Acetylglucosamine 4-Epimerase | UDP-N-acetyl-alpha-D-glucosamine(2-) ⇌ UDP-N-acetyl-D-galactosamine(2-) | cytoplasm | 5.1.3.2, 5.1.3.7 | 476272.5.peg.596 | -
UDP-N-acetylglucosamine 1-carboxyvinyltransferase (EC 2.5.1.7) | Phosphoenolpyruvate + UDP-N-acetyl-alpha-D-glucosamine(2-) ⇌ phosphate + UDP-N-acetyl-3-O-(1-carboxyvinyl)-D-glucosamine | cytoplasm | 2.5.1.7 | 476272.5.peg.2747 or 476272.5.peg.3168 | -
UDPgalactopyranose mutase | UDP-D-galactose(2-) → UDP-D-galacto-1,4-furanose | cytoplasm | 5.4.99.9 | 476272.5.peg.561 | -

Genes: 476272.5.peg.194, 476272.5.peg.2917, 476272.5.peg.3190, 476272.5.peg.3234, 476272.5.peg.646, 476272.5.peg.1099, 476272.5.peg.3189, 476272.5.peg.3219, 476272.5.peg.1236, 476272.5.peg.3311, 476272.5.peg.2229, 476272.5.peg.63, 476272.5.peg.66, 476272.5.peg.596, 476272.5.peg.2747, 476272.5.peg.3168, 476272.5.peg.360, 476272.5.peg.561

Subsystem: Aminosugar metabolism